Pseudomonas_mandelii (AuReMe/HoloInteract): guanosine nucleotides degradation II
Organism: Pseudomonas mandelii
3 reactions and 6 genes.

reaction | equation | compartment | EC | gene rule | PMID
GUANINE-DEAMINASE-RXN: guanine deaminase | H+ + H2O + guanine -> ammonium + xanthine | cytosol | - | K3369_RS21730 | -
RXN0-901: xanthine dehydrogenase small subunit | xanthine + NAD+ + H2O <-> urate + NADH + H+ | cytosol | - | (K3369_RS21715) or (K3369_RS21720) or (K3369_RS21725) | -
RXN-7609: GMP/IMP nucleotidase | GMP + H2O -> guanosine + phosphate | cytosol | - | (K3369_RS09640) or (K3369_RS02230) | -

Genes: K3369_RS21730, K3369_RS09640, K3369_RS02230, K3369_RS21715, K3369_RS21720, K3369_RS21725